Fatty Acid Biosynthesis (SMP0426266)

Organism: Campylobacter fetus subsp. fetus 82-40
Category: Metabolite Pathway / Metabolic
Propagated by homology from SMP0000919

Description
The fatty acid biosynthesis starts from acetyl-CoA reacting either with a holo-[acp] through a 3-oxoacyl-[acp] synthase 3 resulting in an acetyl-[acp] or react with hydrogen carbonate through an ATP driven acetyl-CoA carboxylase resulting in a malonyl-CoA. Malonyl-CoA reacts with a holo-acp] through a malonyl-CoA-ACP transacylase resulting in a malonyl-[acp]. This compound can react with a KASI protein resulting in an acetyl-[acp]. A malonyl-[acp] can also react with an acetyl-[acp] through KASI and KASII or with acetyl-CoA through a beta-ketoacyl-ACP synthase to produce an acetoacetyl-[acp]. An acetoacetyl-[acp] is also known as a 3-oxoacyl-[acp]. A 3-oxoacyl-[acp] is reduced through a NDPH mediated 3-oxoacyl-[acp] reductase resulting in a (3R)-3-hydroxyacyl-[acp] (R3 hydroxydecanoyl-[acp]) which can either join the fatty acid metabolism, be dehydrated by an 3R-hydroxymyristoyl-[acp] dehydratase to produce a trans-2-enoyl-[acp] or be dehydrated by a hydroxydecanoyl-[acp] to produce a trans-delta2 decenoyl-[acp]. Trans-2-enoyl-[acp] is reduced by a NADH driven enoyl-[acp] reductase resulting in a 2,3,4-saturated fatty acyl-[acp]. This product then reacts with malonyl-[acp] through KASI and KASII resulting in a holo-acyl carrier protein and a 3- oxoacyl-[acp]. Trans-delta2 decenoyl-[acp] reacts with a 3-hydroxydecanoyl-[acp] dehydrase producing a cis-delta 3-decenoyl-ACP. This product then reacts with KASI to produce a 3-oxo-cis-delta5-dodecenoyl-[acp], which in turn is reduced by a NADPH driven 3-oxoacyl-[acp] resulting in a 3R-hydroxy cis delta5-dodecenoyl-acp. This product is dehydrated by a (3R)-hydroxymyristoyl-[acp] dehydratase resulting in a trans-delta 3- cis-delta 5-dodecenoyl-[acp] which in turn is reduced by a NADH driven enoyl-[acp] reductase resulting in a cis-delta5-dodecenoyl-acp which becomes a metabolite of fatty acid metabolism